One subsystem of Rectum.out.p_ctg.gfa.seq.fa.len.linear.fa.bin.1402 (ParkinsonLab/ChickenGIT_modeling), a genome-scale metabolic model of an organism or community that the file does not name: 17 reactions and 2 genes.

reaction | equation | compartment | EC | gene rule | PMID
Ethanol:NAD+ oxidoreductase | NAD + Ethanol <-> H+ + NADH + Acetaldehyde | cytosol | 1.1.1.1 | Rectum_out_p_ctg_gfa_seq_fa_len_linear_f_172531_174447 or Rectum_out_p_ctg_gfa_seq_fa_len_linear_f_903192_902044 | -
Glycerol:NAD+ oxidoreductase | NAD + Glycerol <-> H+ + NADH + D-Glyceraldehyde | cytosol | 1.1.1.1 | Rectum_out_p_ctg_gfa_seq_fa_len_linear_f_172531_174447 or Rectum_out_p_ctg_gfa_seq_fa_len_linear_f_903192_902044 | -
Retinol:NAD+ oxidoreductase | NAD + Retinol <-> H+ + NADH + Retinal | cytosol | 1.1.1.1 | Rectum_out_p_ctg_gfa_seq_fa_len_linear_f_172531_174447 or Rectum_out_p_ctg_gfa_seq_fa_len_linear_f_903192_902044 | -
Propane-1,3-diol:NAD+ 1-oxidoreductase | H+ + NADH + Propanal <-> NAD + Optal | cytosol | 1.1.1.1 | Rectum_out_p_ctg_gfa_seq_fa_len_linear_f_172531_174447 or Rectum_out_p_ctg_gfa_seq_fa_len_linear_f_903192_902044 | -
Phenylethylalcohol:NAD+ oxidoreductase | NAD + 2-phenylethanol <-> H+ + NADH + alpha-Tolualdehyde | cytosol | 1.1.1.1 | Rectum_out_p_ctg_gfa_seq_fa_len_linear_f_172531_174447 or Rectum_out_p_ctg_gfa_seq_fa_len_linear_f_903192_902044 | -
4-Hydroxyphenylethanol:NAD+ oxidoreductase | NAD + Tyrosol <-> H+ + NADH + 4-Hydroxyphenylacetaldehyde | cytosol | 1.1.1.1 | Rectum_out_p_ctg_gfa_seq_fa_len_linear_f_172531_174447 or Rectum_out_p_ctg_gfa_seq_fa_len_linear_f_903192_902044 | -
rxn03282 | NAD + 5beta-Cholestane-3alpha,7alpha,26-triol <-> H+ + NADH + 3alpha,7alpha-Dihydroxy-5beta-cholestan-26-al | cytosol | 1.1.1.1 | Rectum_out_p_ctg_gfa_seq_fa_len_linear_f_172531_174447 or Rectum_out_p_ctg_gfa_seq_fa_len_linear_f_903192_902044 | -
3,4-Dihydroxyphenylethyleneglycol:NAD+ oxidoreductase | NAD + 3,4-Dihydroxyphenylethyleneglycol <-> H+ + NADH + 3,4-Dihydroxymandelaldehyde | cytosol | 1.1.1.1 | Rectum_out_p_ctg_gfa_seq_fa_len_linear_f_172531_174447 or Rectum_out_p_ctg_gfa_seq_fa_len_linear_f_903192_902044 | -
3-Methylbutanol:NAD(P) oxidoreductase | NAD + Isoamyl alcohol <-> H+ + NADH + 3-Methylbutanal | cytosol | 1.1.1.1 | Rectum_out_p_ctg_gfa_seq_fa_len_linear_f_172531_174447 or Rectum_out_p_ctg_gfa_seq_fa_len_linear_f_903192_902044 | -
1-hydroxymethylnaphthalene:NAD+ oxidoreductase | NAD + 1-Naphthalenemethanol <-> H+ + NADH + 1-Naphthaldehyde | cytosol | 1.1.1.1 | Rectum_out_p_ctg_gfa_seq_fa_len_linear_f_172531_174447 or Rectum_out_p_ctg_gfa_seq_fa_len_linear_f_903192_902044 | -
(2-naphthyl)methanol:NAD+ oxidoreductase | NAD + (2-Naphthyl)methanol <-> H+ + NADH + 2-Naphthaldehyde | cytosol | 1.1.1.1 | Rectum_out_p_ctg_gfa_seq_fa_len_linear_f_172531_174447 or Rectum_out_p_ctg_gfa_seq_fa_len_linear_f_903192_902044 | -
Trichloroethanol:NAD+ oxidoreductase | H+ + NADH + Chloral hydrate -> H2O + NAD + Trichloroethanol | cytosol | 1.1.1.1 | Rectum_out_p_ctg_gfa_seq_fa_len_linear_f_172531_174447 or Rectum_out_p_ctg_gfa_seq_fa_len_linear_f_903192_902044 | -
alcophosphamide:NAD+ oxidoreductase | H+ + NADH + Aldophosphamide <-> NAD + Alcophosphamide | cytosol | 1.1.1.1 | Rectum_out_p_ctg_gfa_seq_fa_len_linear_f_172531_174447 or Rectum_out_p_ctg_gfa_seq_fa_len_linear_f_903192_902044 | -
2-phenyl-1,3-propanediol monocarbamate:NAD+ oxidoreductase | NAD + 2-Phenyl-1,3-propanediol monocarbamate <-> H+ + NADH + 3-Carbamoyl-2-phenylpropionaldehyde | cytosol | 1.1.1.1 | Rectum_out_p_ctg_gfa_seq_fa_len_linear_f_172531_174447 or Rectum_out_p_ctg_gfa_seq_fa_len_linear_f_903192_902044 | -
4-hydroxy-5-phenyltetrahydro-1,3-oxazin-2-one:NAD+ oxidoreductase | NAD + 4-Hydroxy-5-phenyltetrahydro-1,3-oxazin-2-one <-> H+ + NADH + 5-Phenyl-1,3-oxazinane-2,4-dione | cytosol | 1.1.1.1 | Rectum_out_p_ctg_gfa_seq_fa_len_linear_f_172531_174447 or Rectum_out_p_ctg_gfa_seq_fa_len_linear_f_903192_902044 | -
trans-3-Chloro-2-propene-1-ol:NAD+ oxidoreductase | NAD + trans-3-Chloro-2-propene-1-ol <-> H+ + NADH + 3-Chloroallyl aldehyde | cytosol | 1.1.1.1 | Rectum_out_p_ctg_gfa_seq_fa_len_linear_f_172531_174447 or Rectum_out_p_ctg_gfa_seq_fa_len_linear_f_903192_902044 | -
cis-3-Chloro-2-propene-1-ol:NAD+ oxidoreductase | NAD + cis-3-Chloro-2-propene-1-ol <-> H+ + NADH + cis-3-Chloroallyl aldehyde | cytosol | 1.1.1.1 | Rectum_out_p_ctg_gfa_seq_fa_len_linear_f_172531_174447 or Rectum_out_p_ctg_gfa_seq_fa_len_linear_f_903192_902044 | -

Subsystem: pyruvate fermentation to isobutanol (engineered)